Glycerophospholipid metabolism in Lacticaseibacillus pantheris DSM 15945 = JCM 12539 = NBRC 106106
Subsystem of Lactobacillus pantheris DSM 15945 = JCM 12539 = NBRC 106106 (Tjmoutinho/Lactobacillus), a genome-scale metabolic model of Lacticaseibacillus pantheris DSM 15945 = JCM 12539 = NBRC 106106. It holds 9 reactions and 9 genes.
The model file names no subsystems; reactions are grouped by the subsystem or pathway that their identifiers have in BiGG, VMH, KEGG or MetaCyc, so a group may be only a fragment of its pathway.

1. sn-Glycero-3-phosphocholine glycerophosphohydrolase (rxn00758_c), EC 3.1.4.2, 3.1.4.46
   H2O + Glycerophosphocholine => H+ + Glycerol-3-phosphate + Choline  (cytosol)
   Genes: 1423783_._3_._peg_._2928

2. sn-Glycerol-3-phosphate:NADP+ 2-oxidoreductase (rxn00612_c), EC 1.1.1.94
   NADP + Glycerol-3-phosphate <=> NADPH + H+ + Glycerone-phosphate  (cytosol)
   Genes: 1423783_._3_._peg_._2773 or 1423783_._3_._peg_._2773

3. sn-Glycerol-3-phosphate:NAD+ 2-oxidoreductase (rxn00611_c), EC 1.1.1.8, 1.1.1.94
   NAD + Glycerol-3-phosphate <=> NADH + H+ + Glycerone-phosphate  (cytosol)
   Genes: 1423783_._3_._peg_._2773 or 1423783_._3_._peg_._2773

4. sn-Glycerol-3-phosphate:(acceptor) 2-oxidoreductase (rxn00616_c), EC 1.1.5.3, 1.1.99.5
   FAD + H+ + Glycerol-3-phosphate <=> Glycerone-phosphate + FADH2  (cytosol)
   Genes: 1423783_._3_._peg_._2360

5. sn-Glycero-3-phosphoethanolamine glycerophosphohydrolase (rxn01073_c), EC 3.1.4.2, 3.1.4.46
   H2O + Glycerophosphoethanolamine <=> H+ + Glycerol-3-phosphate + Aminoethanol  (cytosol)
   Genes: 1423783_._3_._peg_._2928

6. CTP:sn-glycerol-3-phosphate cytidylyltransferase (rxn00621_c), EC 2.7.7.39
   CTP + Glycerol-3-phosphate <=> PPi + CDPglycerol  (cytosol)
   Genes: 1423783_._3_._peg_._2007

7. ethanolamine ammonia-lyase (acetaldehyde-forming) (rxn00539_c), EC 4.3.1.7
   Aminoethanol <=> NH3 + Acetaldehyde  (cytosol)
   Genes: 1423783_._3_._peg_._436 or 1423783_._3_._peg_._437 or 1423783_._3_._peg_._438

8. ATP:choline phosphotransferase (rxn00751_c), EC 2.7.1.32
   ATP + Choline <=> ADP + H+ + Phosphocholine  (cytosol)
   Genes: 1423783_._3_._peg_._3314

9. CTP:ethanolamine-phosphate cytidylyltransferase (rxn01479_c), EC 2.7.7.14
   CTP + Phosphoethanolamine <=> PPi + CDPethanolamine  (cytosol)
   Genes: 1423783_._3_._peg_._3220

Genes: 1423783_._3_._peg_._436, 1423783_._3_._peg_._437, 1423783_._3_._peg_._438, 1423783_._3_._peg_._2773, 1423783_._3_._peg_._2928, 1423783_._3_._peg_._3220, 1423783_._3_._peg_._3314, 1423783_._3_._peg_._2360, 1423783_._3_._peg_._2007